A KEGG organism pathway
Organism: Pseudomonas phenolilytica (Prokaryotes > Bacteria > other Gammaproteobacteria > Pseudomonas) (part 1 of 3)
Projected from a reference pathway through KEGG orthologs, so not all of it need apply to this organism.

## Reaction sequence 1
1. L-Glutamate <=> L-Glutamyl-tRNA(Glu). tRNA(Glu) + L-Glutamate + ATP <=> L-Glutamyl-tRNA(Glu) + Diphosphate + AMP (R05578, EC 6.1.1.17). Catalysed by glutamyl-tRNA synthetase: HU825_00345.
2. L-Glutamyl-tRNA(Glu) <=> (S)-4-Amino-5-oxopentanoate. L-Glutamyl-tRNA(Glu) + NADPH + H+ <=> (S)-4-Amino-5-oxopentanoate + tRNA(Glu) + NADP+ (R04109, EC 1.2.1.70). Catalysed by glutamyl-tRNA reductase: HU825_01110.
3. (S)-4-Amino-5-oxopentanoate <=> 5-Aminolevulinate. 5-Aminolevulinate <=> (S)-4-Amino-5-oxopentanoate (R02272, EC 5.4.3.8). Catalysed by glutamate-1-semialdehyde 2,1-aminomutase: hemL (HU825_02640).
4. 5-Aminolevulinate <=> Porphobilinogen. 2 5-Aminolevulinate <=> Porphobilinogen + 2 H2O (R00036, EC 4.2.1.24). Catalysed by porphobilinogen synthase: hemB (HU825_07275).
5. Porphobilinogen <=> Hydroxymethylbilane. 4 Porphobilinogen + H2O <=> Hydroxymethylbilane + 4 Ammonia (R00084, EC 2.5.1.61). Catalysed by hydroxymethylbilane synthase: hemC (HU825_07200).
6. Hydroxymethylbilane <=> Uroporphyrinogen III. Hydroxymethylbilane <=> Uroporphyrinogen III + H2O (R03165, EC 4.2.1.75). Catalysed by uroporphyrinogen-III synthase: HU825_07205.
7. Uroporphyrinogen III <=> Coproporphyrinogen III. Uroporphyrinogen III <=> Coproporphyrinogen III + 4 CO2 (R03197, EC 4.1.1.37). Catalysed by uroporphyrinogen decarboxylase: hemE (HU825_07395).
8. Coproporphyrinogen III <=> Protoporphyrinogen IX. Coproporphyrinogen III + Oxygen <=> Protoporphyrinogen IX + 2 CO2 + 2 H2O (R03220, EC 1.3.3.3). Catalysed by coproporphyrinogen III oxidase: hemF (HU825_05285). Alternatively: Coproporphyrinogen III + 2 S-Adenosyl-L-methionine <=> Protoporphyrinogen IX + 2 CO2 + 2 L-Methionine + 2 5'-Deoxyadenosine (R06895, EC 1.3.98.3). Catalysed by oxygen-independent coproporphyrinogen III oxidase: HU825_13635, hemN (HU825_14295), hemN (HU825_15160).
9. Protoporphyrinogen IX => Protoporphyrin. Protoporphyrinogen IX + 3 Acceptor <=> Protoporphyrin + 3 Reduced acceptor (R12605, EC 1.3.99.-). Catalysed by protoporphyrinogen IX oxidase: hemJ (HU825_07660), HU825_15530.
10. Protoporphyrin <=> Heme. Protoporphyrin + Fe2+ <=> Heme + 2 H+ (R00310, EC 4.98.1.1). Catalysed by protoporphyrin/coproporphyrin ferrochelatase: hemH (HU825_13725).

## Reaction sequence 2
1. GTP <=> 2,5-Diamino-6-(5-phospho-D-ribosylamino)pyrimidin-4(3H)-one. GTP + 4 H2O <=> Formate + 2,5-Diamino-6-(5-phospho-D-ribosylamino)pyrimidin-4(3H)-one + 2 Orthophosphate (R00425, EC 3.5.4.25). Catalysed by GTP cyclohydrolase II: ribA (HU825_08120); 3,4-dihydroxy 2-butanone 4-phosphate synthase / GTP cyclohydrolase II: HU825_08090.
2. 2,5-Diamino-6-(5-phospho-D-ribosylamino)pyrimidin-4(3H)-one <=> 5-Amino-6-(5'-phosphoribosylamino)uracil. 2,5-Diamino-6-(5-phospho-D-ribosylamino)pyrimidin-4(3H)-one + H2O <=> 5-Amino-6-(5'-phosphoribosylamino)uracil + Ammonia (R03459, EC 3.5.4.26). Catalysed by diaminohydroxyphosphoribosylaminopyrimidine deaminase / 5-amino-6-(5-phosphoribosylamino)uracil reductase: ribD (HU825_08080).
3. 5-Amino-6-(5'-phosphoribosylamino)uracil <=> 5-Amino-6-(5'-phospho-D-ribitylamino)uracil. 5-Amino-6-(5'-phospho-D-ribitylamino)uracil + NADP+ <=> 5-Amino-6-(5'-phosphoribosylamino)uracil + NADPH + H+ (R03458, EC 1.1.1.193). Catalysed by diaminohydroxyphosphoribosylaminopyrimidine deaminase / 5-amino-6-(5-phosphoribosylamino)uracil reductase: ribD.
4. 5-Amino-6-(5'-phospho-D-ribitylamino)uracil <=> 5-Amino-6-(1-D-ribitylamino)uracil. 5-Amino-6-(5'-phospho-D-ribitylamino)uracil + H2O <=> 5-Amino-6-(1-D-ribitylamino)uracil + Orthophosphate (R07280, EC 3.1.3.104). Catalysed by FMN hydrolase / 5-amino-6-(5-phospho-D-ribitylamino)uracil phosphatase: HU825_07120.
5. New starting compound: D-Ribulose 5-phosphate <=> L-3,4-Dihydroxybutan-2-one 4-phosphate. D-Ribulose 5-phosphate <=> L-3,4-Dihydroxybutan-2-one 4-phosphate + Formate (R07281, EC 4.1.99.12). Catalysed by 3,4-dihydroxy 2-butanone 4-phosphate synthase / GTP cyclohydrolase II: HU825_08090.
6. 5-Amino-6-(1-D-ribitylamino)uracil + L-3,4-Dihydroxybutan-2-one 4-phosphate <=> 6,7-Dimethyl-8-(D-ribityl)lumazine. 5-Amino-6-(1-D-ribitylamino)uracil + L-3,4-Dihydroxybutan-2-one 4-phosphate <=> 6,7-Dimethyl-8-(D-ribityl)lumazine + 2 H2O + Orthophosphate (R04457, EC 2.5.1.78). Catalysed by 6,7-dimethyl-8-ribityllumazine synthase: ribE (HU825_08095).
7. 6,7-Dimethyl-8-(D-ribityl)lumazine <=> Riboflavin. 2 6,7-Dimethyl-8-(D-ribityl)lumazine <=> Riboflavin + 5-Amino-6-(1-D-ribitylamino)uracil (R00066, EC 2.5.1.9). Catalysed by riboflavin synthase: HU825_08085.
8. Riboflavin <=> FMN. ATP + Riboflavin <=> ADP + FMN (R00549, EC 2.7.1.26). Catalysed by riboflavin kinase / FMN adenylyltransferase: ribF (HU825_08565).
9. FMN <=> FAD. ATP + FMN <=> Diphosphate + FAD (R00161, EC 2.7.7.2). Catalysed by riboflavin kinase / FMN adenylyltransferase: ribF.

## Reaction sequence 3 (genes listed for only part of it)
1. 5-Phospho-alpha-D-ribose 1-diphosphate <=> 1-(5-Phospho-D-ribosyl)-ATP. 1-(5-Phospho-D-ribosyl)-ATP + Diphosphate <=> ATP + 5-Phospho-alpha-D-ribose 1-diphosphate (R01071, EC 2.4.2.17). Catalysed by ATP phosphoribosyltransferase: HU825_09240; ATP phosphoribosyltransferase regulatory subunit: HU825_02350.
2. 1-(5-Phospho-D-ribosyl)-ATP <=> Phosphoribosyl-AMP. 1-(5-Phospho-D-ribosyl)-ATP + H2O <=> Phosphoribosyl-AMP + Diphosphate (R04035, EC 3.6.1.31). Catalysed by phosphoribosyl-ATP pyrophosphohydrolase: HU825_03595.
3. Phosphoribosyl-AMP <=> 5-(5-Phospho-D-ribosylaminoformimino)-1-(5-phosphoribosyl)-imidazole-4-carboxamide. Phosphoribosyl-AMP + H2O <=> 5-(5-Phospho-D-ribosylaminoformimino)-1-(5-phosphoribosyl)-imidazole-4-carboxamide (R04037, EC 3.5.4.19). Catalysed by phosphoribosyl-AMP cyclohydrolase: hisI (HU825_03590).
4. 5-(5-Phospho-D-ribosylaminoformimino)-1-(5-phosphoribosyl)-imidazole-4-carboxamide <=> N-(5'-Phospho-D-1'-ribulosylformimino)-5-amino-1-(5''-phospho-D-ribosyl)-4-imidazolecarboxamide (R04640, EC 5.3.1.16). Catalysed by phosphoribosylformimino-5-aminoimidazole carboxamide ribotide isomerase: hisA (HU825_04170).
5. N-(5'-Phospho-D-1'-ribulosylformimino)-5-amino-1-(5''-phospho-D-ribosyl)-4-imidazolecarboxamide <=> D-erythro-1-(Imidazol-4-yl)glycerol 3-phosphate. N-(5'-Phospho-D-1'-ribulosylformimino)-5-amino-1-(5''-phospho-D-ribosyl)-4-imidazolecarboxamide + L-Glutamine <=> D-erythro-1-(Imidazol-4-yl)glycerol 3-phosphate + 1-(5'-Phosphoribosyl)-5-amino-4-imidazolecarboxamide + L-Glutamate (R04558, EC 4.3.2.10). Catalysed by imidazole glycerol-phosphate synthase subunit HisF: hisF (HU825_04165); imidazole glycerol-phosphate synthase subunit HisH: hisH (HU825_04180).
6. D-erythro-1-(Imidazol-4-yl)glycerol 3-phosphate <=> 3-(Imidazol-4-yl)-2-oxopropyl phosphate. D-erythro-1-(Imidazol-4-yl)glycerol 3-phosphate <=> 3-(Imidazol-4-yl)-2-oxopropyl phosphate + H2O (R03457, EC 4.2.1.19). Catalysed by imidazoleglycerol-phosphate dehydratase: hisB (HU825_04185).
7. 3-(Imidazol-4-yl)-2-oxopropyl phosphate <=> L-Histidinol phosphate. L-Histidinol phosphate + 2-Oxoglutarate <=> 3-(Imidazol-4-yl)-2-oxopropyl phosphate + L-Glutamate (R03243, EC 2.6.1.9). Catalysed by histidinol-phosphate aminotransferase: HU825_09250, HU825_13915.
8. L-Histidinol phosphate <=> L-Histidinol. Reaction R03013. No gene is listed for this step.
9. L-Histidinol <=> L-Histidinal. L-Histidinol + NAD+ <=> L-Histidinal + NADH + H+ (R03012, EC 1.1.1.23). Catalysed by histidinol dehydrogenase: hisD (HU825_09245).
10. L-Histidinal <=> L-Histidine. L-Histidinal + H2O + NAD+ <=> L-Histidine + NADH + H+ (R01163, EC 1.1.1.23). Catalysed by histidinol dehydrogenase: hisD.

## Reaction sequence 4
1. Chorismate <=> 4-Hydroxybenzoate. 4-Hydroxybenzoate + Pyruvate <=> Chorismate (R01302, EC 4.1.3.40). Catalysed by chorismate lyase: HU825_03055.
2. 4-Hydroxybenzoate + all-trans-Polyprenyl diphosphate <=> 4-Hydroxy-3-polyprenylbenzoate. all-trans-Polyprenyl diphosphate + 4-Hydroxybenzoate <=> 4-Hydroxy-3-polyprenylbenzoate + Diphosphate (R05000, EC 2.5.1.39). Catalysed by 4-hydroxybenzoate polyprenyltransferase: ubiA (HU825_03060).
3. 4-Hydroxy-3-polyprenylbenzoate <=> 2-Polyprenylphenol. 2-Polyprenylphenol + CO2 <=> 4-Hydroxy-3-polyprenylbenzoate (R04985, EC 4.1.1.98). Catalysed by 4-hydroxy-3-polyprenylbenzoate decarboxylase: ubiD (HU825_07300); flavin prenyltransferase: HU825_02415.
4. 2-Polyprenylphenol <=> 2-Polyprenyl-6-hydroxyphenol. 2-Polyprenylphenol + NADPH + H+ + Oxygen <=> 2-Polyprenyl-6-hydroxyphenol + NADP+ + H2O (R08768, EC 1.14.13.240). Catalysed by 2-polyprenylphenol 6-hydroxylase: HU825_04055.
5. 2-Polyprenyl-6-hydroxyphenol <=> 2-Polyprenyl-6-methoxyphenol. 2-Polyprenyl-6-hydroxyphenol + S-Adenosyl-L-methionine <=> 2-Polyprenyl-6-methoxyphenol + S-Adenosyl-L-homocysteine (R08769, EC 2.1.1.222). Catalysed by 2-polyprenyl-6-hydroxyphenyl methylase / 3-demethylubiquinone-9 3-methyltransferase: ubiG (HU825_12700).
6. 2-Polyprenyl-6-methoxyphenol <=> 2-Methoxy-6-all-trans-polyprenyl-1,4-benzoquinol. 2-Polyprenyl-6-methoxyphenol + Oxygen <=> 2-Methoxy-6-all-trans-polyprenyl-1,4-benzoquinol + H2O (R12658, EC 1.14.13.-). Catalysed by 2-octaprenyl-6-methoxyphenol hydroxylase: ubiH (HU825_04060).
7. 2-Methoxy-6-all-trans-polyprenyl-1,4-benzoquinol <=> 5-Methoxy-2-methyl-3-(all-trans-polyprenyl)benzene-1,4-diol. S-Adenosyl-L-methionine + 2-Methoxy-6-all-trans-polyprenyl-1,4-benzoquinol <=> S-Adenosyl-L-homocysteine + 5-Methoxy-2-methyl-3-(all-trans-polyprenyl)benzene-1,4-diol (R09737, EC 2.1.1.201). Catalysed by demethylmenaquinone methyltransferase / 2-methoxy-6-polyprenyl-1,4-benzoquinol methylase: ubiE (HU825_03575).
8. 5-Methoxy-2-methyl-3-(all-trans-polyprenyl)benzene-1,4-diol <=> 3-Demethylubiquinol. 5-Methoxy-2-methyl-3-(all-trans-polyprenyl)benzene-1,4-diol + Reduced acceptor + Oxygen <=> 3-Demethylubiquinol + Acceptor + H2O (R12067, EC 1.14.99.60). Catalysed by 3-demethoxyubiquinol 3-hydroxylase: coq7 (HU825_07640).
9. 3-Demethylubiquinol <=> Ubiquinol. S-Adenosyl-L-methionine + 3-Demethylubiquinol <=> S-Adenosyl-L-homocysteine + Ubiquinol (R12657, EC 2.1.1.64). Catalysed by 2-polyprenyl-6-hydroxyphenyl methylase / 3-demethylubiquinone-9 3-methyltransferase: ubiG.

## Reaction sequence 5
1. D-Glyceraldehyde 3-phosphate + Pyruvate <=> 1-Deoxy-D-xylulose 5-phosphate. Pyruvate + D-Glyceraldehyde 3-phosphate <=> 1-Deoxy-D-xylulose 5-phosphate + CO2 (R05636, EC 2.2.1.7). Catalysed by 1-deoxy-D-xylulose-5-phosphate synthase: dxs (HU825_02500).
2. 1-Deoxy-D-xylulose 5-phosphate <=> 2-C-Methyl-D-erythritol 4-phosphate. 2-C-Methyl-D-erythritol 4-phosphate + NADP+ <=> 1-Deoxy-D-xylulose 5-phosphate + NADPH + H+ (R05688, EC 1.1.1.267). Catalysed by 1-deoxy-D-xylulose-5-phosphate reductoisomerase: HU825_12475.
3. 2-C-Methyl-D-erythritol 4-phosphate <=> 4-(Cytidine 5'-diphospho)-2-C-methyl-D-erythritol. 2-C-Methyl-D-erythritol 4-phosphate + CTP <=> 4-(Cytidine 5'-diphospho)-2-C-methyl-D-erythritol + Diphosphate (R05633, EC 2.7.7.60). Catalysed by 2-C-methyl-D-erythritol 4-phosphate cytidylyltransferase: ispD (HU825_12555).
4. 4-(Cytidine 5'-diphospho)-2-C-methyl-D-erythritol <=> 2-Phospho-4-(cytidine 5'-diphospho)-2-C-methyl-D-erythritol. 4-(Cytidine 5'-diphospho)-2-C-methyl-D-erythritol + ATP <=> 2-Phospho-4-(cytidine 5'-diphospho)-2-C-methyl-D-erythritol + ADP (R05634, EC 2.7.1.148). Catalysed by 4-diphosphocytidyl-2-C-methyl-D-erythritol kinase: ispE (HU825_01125).
5. 2-Phospho-4-(cytidine 5'-diphospho)-2-C-methyl-D-erythritol <=> 2-C-Methyl-D-erythritol 2,4-cyclodiphosphate. 2-Phospho-4-(cytidine 5'-diphospho)-2-C-methyl-D-erythritol <=> 2-C-Methyl-D-erythritol 2,4-cyclodiphosphate + CMP (R05637, EC 4.6.1.12). Catalysed by 2-C-methyl-D-erythritol 2,4-cyclodiphosphate synthase: ispF (HU825_12585).
6. 2-C-Methyl-D-erythritol 2,4-cyclodiphosphate <=> 1-Hydroxy-2-methyl-2-butenyl 4-diphosphate. 2-C-Methyl-D-erythritol 2,4-cyclodiphosphate + 2 Reduced ferredoxin <=> 1-Hydroxy-2-methyl-2-butenyl 4-diphosphate + H2O + 2 Oxidized ferredoxin (R08689, EC 1.17.7.1). Catalysed by (E)-4-hydroxy-3-methylbut-2-enyl-diphosphate synthase: ispG (HU825_11255). Alternatively: 1-Hydroxy-2-methyl-2-butenyl 4-diphosphate + H2O + Oxidized flavodoxin <=> 2-C-Methyl-D-erythritol 2,4-cyclodiphosphate + Reduced flavodoxin (R10859, EC 1.17.7.3). Catalysed by (E)-4-hydroxy-3-methylbut-2-enyl-diphosphate synthase: ispG.
7. 1-Hydroxy-2-methyl-2-butenyl 4-diphosphate <=> Isopentenyl diphosphate. 1-Hydroxy-2-methyl-2-butenyl 4-diphosphate + 2 Reduced ferredoxin + 2 H+ <=> Isopentenyl diphosphate + 2 Oxidized ferredoxin + H2O (R05884, EC 1.17.7.4). Catalysed by 4-hydroxy-3-methylbut-2-en-1-yl diphosphate reductase: ispH (HU825_08585).
8. Isopentenyl diphosphate <=> Dimethylallyl diphosphate (R01123, EC 5.3.3.2). Catalysed by isopentenyl-diphosphate Delta-isomerase: HU825_03330.

## Reaction sequence 6
1. L-Glutamyl-tRNA(Glu) <=> (S)-4-Amino-5-oxopentanoate. Reaction R04109 (HU825_01110), as in step 2 of reaction sequence 1.
2. (S)-4-Amino-5-oxopentanoate <=> 5-Aminolevulinate. Reaction R02272 (hemL), as in step 3 of reaction sequence 1.
3. 5-Aminolevulinate <=> Porphobilinogen. Reaction R00036 (hemB), as in step 4 of reaction sequence 1.
4. Porphobilinogen <=> Hydroxymethylbilane. Reaction R00084 (hemC), as in step 5 of reaction sequence 1.
5. Hydroxymethylbilane <=> Uroporphyrinogen III. Reaction R03165 (HU825_07205), as in step 6 of reaction sequence 1.
6. Uroporphyrinogen III <=> Precorrin 2. 2 S-Adenosyl-L-methionine + Uroporphyrinogen III <=> 2 S-Adenosyl-L-homocysteine + Precorrin 2 (R03194, EC 2.1.1.107). Catalysed by uroporphyrin-III C-methyltransferase / precorrin-2 dehydrogenase / sirohydrochlorin ferrochelatase: cobA (HU825_12875); uroporphyrin-III C-methyltransferase: cobA (HU825_08960), cobA (HU825_16150); uroporphyrin-III C-methyltransferase: HU825_07210.
7. Precorrin 2 <=> Sirohydrochlorin. Precorrin 2 + NAD+ <=> Sirohydrochlorin + NADH + H+ (R03947, EC 1.3.1.76). Catalysed by uroporphyrin-III C-methyltransferase / precorrin-2 dehydrogenase / sirohydrochlorin ferrochelatase: cobA.
8. Sirohydrochlorin <=> Siroheme. Siroheme + 2 H+ <=> Fe2+ + Sirohydrochlorin (R02864, EC 4.99.1.4). Catalysed by uroporphyrin-III C-methyltransferase / precorrin-2 dehydrogenase / sirohydrochlorin ferrochelatase: cobA.

## Reaction sequence 7
1. Chorismate <=> 4-Hydroxybenzoate. Reaction R01302 (HU825_03055), as in step 1 of reaction sequence 4.
2. 4-Hydroxybenzoate + all-trans-Polyprenyl diphosphate <=> 4-Hydroxy-3-polyprenylbenzoate. Reaction R05000 (ubiA), as in step 2 of reaction sequence 4.
3. 4-Hydroxy-3-polyprenylbenzoate <=> 2-Polyprenylphenol. Reaction R04985 (ubiD, HU825_02415), as in step 3 of reaction sequence 4.
4. 2-Polyprenylphenol <=> 2-Polyprenyl-6-hydroxyphenol. 2-Polyprenylphenol + Prephenate + Acceptor <=> 2-Polyprenyl-6-hydroxyphenol + Phenylpyruvate + CO2 + Reduced acceptor (R13439, EC 1.97.1.15). Catalysed by 2-(all-trans-polyprenyl)phenol 6-hydroxylase (prephenate) UbiU: HU825_08735; 2-(all-trans-polyprenyl)phenol 6-hydroxylase (prephenate) UbiV: HU825_08740.
5. 2-Polyprenyl-6-hydroxyphenol <=> 2-Polyprenyl-6-methoxyphenol. Reaction R08769 (ubiG), as in step 5 of reaction sequence 4.
6. 2-Polyprenyl-6-methoxyphenol <=> 2-Methoxy-6-all-trans-polyprenyl-1,4-benzoquinol. 2-Polyprenyl-6-methoxyphenol + Prephenate + Acceptor <=> 2-Methoxy-6-all-trans-polyprenyl-1,4-benzoquinol + Phenylpyruvate + CO2 + Reduced acceptor (R13440, EC 1.97.1.15). Catalysed by 2-(all-trans-polyprenyl)phenol 6-hydroxylase (prephenate) UbiU: HU825_08735; 2-(all-trans-polyprenyl)phenol 6-hydroxylase (prephenate) UbiV: HU825_08740.
7. 2-Methoxy-6-all-trans-polyprenyl-1,4-benzoquinol <=> 5-Methoxy-2-methyl-3-(all-trans-polyprenyl)benzene-1,4-diol. Reaction R09737 (ubiE), as in step 7 of reaction sequence 4.
8. 5-Methoxy-2-methyl-3-(all-trans-polyprenyl)benzene-1,4-diol <=> 3-Demethylubiquinol. 5-Methoxy-2-methyl-3-(all-trans-polyprenyl)benzene-1,4-diol + Prephenate + Acceptor <=> 3-Demethylubiquinol + Phenylpyruvate + CO2 + Reduced acceptor (R13441, EC 1.97.1.15). Catalysed by 2-(all-trans-polyprenyl)phenol 6-hydroxylase (prephenate) UbiU: HU825_08735; 2-(all-trans-polyprenyl)phenol 6-hydroxylase (prephenate) UbiV: HU825_08740.
9. 3-Demethylubiquinol <=> Ubiquinol. Reaction R12657 (ubiG), as in step 9 of reaction sequence 4.

## Reaction sequence 8
1. Phosphoenolpyruvate + D-Erythrose 4-phosphate <=> 2-Dehydro-3-deoxy-D-arabino-heptonate 7-phosphate. Phosphoenolpyruvate + D-Erythrose 4-phosphate + H2O <=> 2-Dehydro-3-deoxy-D-arabino-heptonate 7-phosphate + Orthophosphate (R01826, EC 2.5.1.54). Catalysed by 3-deoxy-7-phosphoheptulonate synthase: HU825_10590, HU825_16400, HU825_17490.
2. 2-Dehydro-3-deoxy-D-arabino-heptonate 7-phosphate <=> 3-Dehydroquinate. 2-Dehydro-3-deoxy-D-arabino-heptonate 7-phosphate <=> 3-Dehydroquinate + Orthophosphate (R03083, EC 4.2.3.4). Catalysed by 3-dehydroquinate synthase: aroB (HU825_07375).
3. 3-Dehydroquinate <=> 3-Dehydroshikimate. 3-Dehydroquinate <=> 3-Dehydroshikimate + H2O (R03084, EC 4.2.1.10). Catalysed by 3-dehydroquinate dehydratase II: aroQ (HU825_01430).
4. 3-Dehydroshikimate <=> Shikimate. Shikimate + NADP+ <=> 3-Dehydroshikimate + NADPH + H+ (R02413, EC 1.1.1.25). Catalysed by shikimate dehydrogenase: aroE (HU825_05290).
5. Shikimate <=> Shikimate 3-phosphate. ATP + Shikimate <=> ADP + Shikimate 3-phosphate (R02412, EC 2.7.1.71). Catalysed by shikimate kinase: aroK (HU825_07370).
6. Shikimate 3-phosphate <=> 5-O-(1-Carboxyvinyl)-3-phosphoshikimate. Phosphoenolpyruvate + Shikimate 3-phosphate <=> Orthophosphate + 5-O-(1-Carboxyvinyl)-3-phosphoshikimate (R03460, EC 2.5.1.19). Catalysed by cyclohexadieny/prephenate dehydrogenase / 3-phosphoshikimate 1-carboxyvinyltransferase: HU825_13920.
7. 5-O-(1-Carboxyvinyl)-3-phosphoshikimate <=> Chorismate. 5-O-(1-Carboxyvinyl)-3-phosphoshikimate <=> Chorismate + Orthophosphate (R01714, EC 4.2.3.5). Catalysed by chorismate synthase: aroC (HU825_13985).

## Reaction sequence 9
1. Chorismate <=> Anthranilate. Chorismate + Ammonia <=> Anthranilate + Pyruvate + H2O (R00985, EC 4.1.3.27). Catalysed by anthranilate synthase component I: HU825_07610; anthranilate synthase component II: HU825_07615. Alternatively: Chorismate + L-Glutamine <=> Anthranilate + Pyruvate + L-Glutamate (R00986, EC 4.1.3.27). Catalysed by anthranilate synthase component I: HU825_07610; anthranilate synthase component II: HU825_07615.
2. Anthranilate <=> N-(5-Phospho-D-ribosyl)anthranilate. N-(5-Phospho-D-ribosyl)anthranilate + Diphosphate <=> Anthranilate + 5-Phospho-alpha-D-ribose 1-diphosphate (R01073, EC 2.4.2.18). Catalysed by anthranilate phosphoribosyltransferase: trpD (HU825_07620).
3. N-(5-Phospho-D-ribosyl)anthranilate <=> 1-(2-Carboxyphenylamino)-1-deoxy-D-ribulose 5-phosphate (R03509, EC 5.3.1.24). Catalysed by phosphoribosylanthranilate isomerase: HU825_13350.
4. 1-(2-Carboxyphenylamino)-1-deoxy-D-ribulose 5-phosphate <=> Indoleglycerol phosphate. 1-(2-Carboxyphenylamino)-1-deoxy-D-ribulose 5-phosphate <=> Indoleglycerol phosphate + CO2 + H2O (R03508, EC 4.1.1.48). Catalysed by indole-3-glycerol phosphate synthase: trpC (HU825_07625).
5. Indoleglycerol phosphate <=> L-Tryptophan. L-Serine + Indoleglycerol phosphate <=> L-Tryptophan + D-Glyceraldehyde 3-phosphate + H2O (R02722, EC 4.2.1.20). Catalysed by tryptophan synthase alpha chain: HU825_04875; tryptophan synthase beta chain: trpB (HU825_04870), trpB (HU825_13055).

## Reaction sequence 10
1. L-Aspartate <=> 4-Phospho-L-aspartate. ATP + L-Aspartate <=> ADP + 4-Phospho-L-aspartate (R00480, EC 2.7.2.4). Catalysed by aspartate kinase: HU825_00150, HU825_06080.
2. 4-Phospho-L-aspartate <=> L-Aspartate 4-semialdehyde. L-Aspartate 4-semialdehyde + Orthophosphate + NADP+ <=> 4-Phospho-L-aspartate + NADPH + H+ (R02291, EC 1.2.1.11). Catalysed by aspartate-semialdehyde dehydrogenase: asd (HU825_13335).
3. L-Aspartate 4-semialdehyde <=> L-Homoserine. L-Homoserine + NAD+ <=> L-Aspartate 4-semialdehyde + NADH + H+ (R01773, EC 1.1.1.3). Catalysed by homoserine dehydrogenase: HU825_09980. Alternatively: L-Homoserine + NADP+ <=> L-Aspartate 4-semialdehyde + NADPH + H+ (R01775, EC 1.1.1.3). Catalysed by homoserine dehydrogenase: HU825_09980.
4. L-Homoserine <=> O-Phospho-L-homoserine. ATP + L-Homoserine <=> ADP + O-Phospho-L-homoserine (R01771, EC 2.7.1.39). Catalysed by phosphoserine / homoserine phosphotransferase: thrH (HU825_16380); homoserine kinase type II: HU825_05400.
5. O-Phospho-L-homoserine <=> L-Threonine. O-Phospho-L-homoserine + H2O <=> L-Threonine + Orthophosphate (R01466, EC 4.2.3.1). Catalysed by threonine synthase: HU825_09985.

## Reaction sequence 11
1. L-Valine <=> 3-Methyl-2-oxobutanoic acid. L-Valine + 2-Oxoglutarate <=> 3-Methyl-2-oxobutanoic acid + L-Glutamate (R01214, EC 2.6.1.42). Catalysed by branched-chain amino acid aminotransferase: HU825_03235.
2. 3-Methyl-2-oxobutanoic acid <=> 2-Dehydropantoate. 5,10-Methylenetetrahydrofolate + 3-Methyl-2-oxobutanoic acid + H2O <=> Tetrahydrofolate + 2-Dehydropantoate (R01226, EC 2.1.2.11). Catalysed by 3-methyl-2-oxobutanoate hydroxymethyltransferase: panB (HU825_01540).
3. 2-Dehydropantoate <=> (R)-Pantoate. (R)-Pantoate + NADP+ <=> 2-Dehydropantoate + NADPH + H+ (R02472, EC 1.1.1.169). Catalysed by 2-dehydropantoate 2-reductase: HU825_00975, HU825_16395.
4. New starting compound: L-Aspartate <=> beta-Alanine. L-Aspartate <=> beta-Alanine + CO2 (R00489, EC 4.1.1.11). Catalysed by aspartate 1-decarboxylase: HU825_01550.
5. (R)-Pantoate + beta-Alanine <=> Pantothenate. ATP + (R)-Pantoate + beta-Alanine <=> AMP + Diphosphate + Pantothenate (R02473, EC 6.3.2.1). Catalysed by pantoate--beta-alanine ligase: HU825_01545.

## Reaction sequence 12
1. 3-Methyl-2-oxobutanoic acid + Acetyl-CoA <=> alpha-Isopropylmalate. alpha-Isopropylmalate + CoA <=> Acetyl-CoA + 3-Methyl-2-oxobutanoic acid + H2O (R01213, EC 2.3.3.13). Catalysed by 2-isopropylmalate synthase: HU825_01275, leuA (HU825_11310).
2. alpha-Isopropylmalate <=> (2R,3S)-3-Isopropylmalate. alpha-Isopropylmalate <=> 2-Isopropylmaleate + H2O (R03968, EC 4.2.1.33). Catalysed by 3-isopropylmalate/(R)-2-methylmalate dehydratase large subunit: leuC (HU825_13320); 3-isopropylmalate/(R)-2-methylmalate dehydratase small subunit: leuD (HU825_13325). Then: (2R,3S)-3-Isopropylmalate <=> 2-Isopropylmaleate + H2O (R04001, EC 4.2.1.33). Catalysed by 3-isopropylmalate/(R)-2-methylmalate dehydratase large subunit: leuC; 3-isopropylmalate/(R)-2-methylmalate dehydratase small subunit: leuD.
3. (2R,3S)-3-Isopropylmalate => 4-Methyl-2-oxopentanoate. (2R,3S)-3-Isopropylmalate + NAD+ <=> (2S)-2-Isopropyl-3-oxosuccinate + NADH + H+ (R04426, EC 1.1.1.85). Catalysed by 3-isopropylmalate dehydrogenase: leuB (HU825_13330). Then: 4-Methyl-2-oxopentanoate + CO2 <=> (2S)-2-Isopropyl-3-oxosuccinate (R01652). Non-enzymatic.

## Reaction sequence 13
1. D-Glucose 1-phosphate <=> dTDP-glucose. dTTP + D-Glucose 1-phosphate <=> Diphosphate + dTDP-glucose (R02328, EC 2.7.7.24). Catalysed by glucose-1-phosphate thymidylyltransferase: rfbA (HU825_04335).
2. dTDP-glucose <=> dTDP-4-oxo-6-deoxy-D-glucose. dTDP-glucose <=> dTDP-4-oxo-6-deoxy-D-glucose + H2O (R06513, EC 4.2.1.46). Catalysed by dTDP-glucose 4,6-dehydratase: rfbB (HU825_04330).
3. dTDP-4-oxo-6-deoxy-D-glucose <=> dTDP-4-dehydro-beta-L-rhamnose (R06514, EC 5.1.3.13). Catalysed by dTDP-4-dehydrorhamnose 3,5-epimerase: rfbC (HU825_04340).
4. dTDP-4-dehydro-beta-L-rhamnose <=> dTDP-L-rhamnose. dTDP-L-rhamnose + NADP+ <=> dTDP-4-dehydro-beta-L-rhamnose + NADPH + H+ (R02777, EC 1.1.1.133). Catalysed by dTDP-4-dehydrorhamnose reductase: rfbD (HU825_01490), rfbD (HU825_04345), HU825_07975.

## Reaction sequence 14
1. Chorismate <=> Prephenate (R01715, EC 5.4.99.5). Catalysed by chorismate mutase / prephenate dehydratase: pheA (HU825_13910).
2. Prephenate <=> Phenylpyruvate. Prephenate <=> Phenylpyruvate + H2O + CO2 (R01373, EC 4.2.1.51). Catalysed by chorismate mutase / prephenate dehydratase: pheA.
3. Phenylpyruvate <=> L-Phenylalanine. L-Phenylalanine + 2-Oxoglutarate <=> Phenylpyruvate + L-Glutamate (R00694, EC 2.6.1.1, 2.6.1.57, 2.6.1.9). Catalysed by aspartate aminotransferase: HU825_08845; histidinol-phosphate aminotransferase: HU825_09250, HU825_13915; aromatic-amino-acid transaminase: HU825_00355.

## Reaction sequence 15
1. Dimethylallyl diphosphate + Isopentenyl diphosphate <=> Geranyl diphosphate. Dimethylallyl diphosphate + Isopentenyl diphosphate <=> Diphosphate + Geranyl diphosphate (R01658, EC 2.5.1.1). Catalysed by geranylgeranyl diphosphate synthase, type II: HU825_02495.
2. Geranyl diphosphate + Isopentenyl diphosphate <=> trans,trans-Farnesyl diphosphate. Geranyl diphosphate + Isopentenyl diphosphate <=> Diphosphate + trans,trans-Farnesyl diphosphate (R02003, EC 2.5.1.10). Catalysed by geranylgeranyl diphosphate synthase, type II: HU825_02495.
3. trans,trans-Farnesyl diphosphate + Isopentenyl diphosphate <=> Geranylgeranyl diphosphate. trans,trans-Farnesyl diphosphate + Isopentenyl diphosphate <=> Diphosphate + Geranylgeranyl diphosphate (R02061, EC 2.5.1.29). Catalysed by geranylgeranyl diphosphate synthase, type II: HU825_02495.

## Reaction sequence 16
1. Chorismate <=> Prephenate. Reaction R01715 (pheA), as in step 1 of reaction sequence 14.
2. Prephenate <=> L-Arogenate. Oxaloacetate + L-Arogenate <=> L-Aspartate + Prephenate (R01731, EC 2.6.1.57). Catalysed by aromatic-amino-acid transaminase: HU825_00355.
3. L-Arogenate <=> L-Tyrosine. L-Arogenate + NAD+ <=> L-Tyrosine + CO2 + NADH + H+ (R00732, EC 1.3.1.43). Catalysed by cyclohexadieny/prephenate dehydrogenase / 3-phosphoshikimate 1-carboxyvinyltransferase: HU825_13920.

## Reaction sequence 17
1. L-Serine <=> O-Acetyl-L-serine. L-Serine + Acetyl-CoA <=> O-Acetyl-L-serine + CoA (R00586, EC 2.3.1.30). Catalysed by serine O-acetyltransferase: cysE (HU825_11190).
2. O-Acetyl-L-serine + Hydrogen sulfide <=> L-Cysteine. O-Acetyl-L-serine + Hydrogen sulfide <=> L-Cysteine + Acetate (R00897, EC 2.5.1.47). Catalysed by cysteine synthase: cysK (HU825_11635).

## Reaction sequence 18
1. L-Aspartate <=> 4-Phospho-L-aspartate. Reaction R00480 (HU825_00150, HU825_06080), as in step 1 of reaction sequence 10.

The pathway described above: Biosynthesis of secondary metabolites - Pseudomonas phenolilytica
KEGG pathway pphn01110
Class: Pathway map
